Nicotinate and nicotinamide metabolism in Saccharomyces cerevisiae S288C
Subsystem of Model Exported from COBRA Toolbox (hongzhonglu/yeast_GEM_multi_omics_analysis), a genome-scale metabolic model of Saccharomyces cerevisiae S288C. It holds 17 reactions and 19 genes.

1. 5'-nucleotidase (CMP)
   CMP + H2O => cytidine + phosphate  (cytoplasm)
   Genes: PHM8 or SDT1

2. 5'-nucleotidase (UMP)
   H2O + UMP => phosphate + uridine  (cytoplasm)
   Genes: PHM8 or SDT1

3. NAD diphosphatase
   H2O + NAD => AMP + 2 H+ + NMN  (cytoplasm)
   Genes: NPY1

4. NAD nucleosidase nuclear
   H2O + NAD => ADP-ribose + H+ + nicotinamide  (cytoplasm)
   Genes: SIR2 or HST4 or HST1 or HST3 or HST2

5. NAD synthase
   ATP + deamido-NAD(+) + H2O + L-glutamine <=> AMP + diphosphate + H+ + L-glutamate + NAD  (cytoplasm)
   Genes: QNS1

6. NADH kinase
   ATP + NADH => ADP + H+ + NADPH  (cytoplasm)
   Genes: YEF1 or UTR1

7. NAPRtase
   ATP + H+ + nicotinate + PRPP => ADP + diphosphate + nicotinic acid D-ribonucleotide + phosphate  (cytoplasm)
   Genes: NPT1

8. nicotinamidase
   H2O + nicotinamide => ammonium + nicotinate  (cytoplasm)
   Genes: PNC1

9. NAPRtase
   ATP + H+ + nicotinate + PRPP => ADP + diphosphate + nicotinic acid D-ribonucleotide + phosphate  (cytoplasm)
   Genes: NPT1

10. nicotinate-nucleotide adenylyltransferase
   ATP + H+ + nicotinic acid D-ribonucleotide => deamido-NAD(+) + diphosphate  (cytoplasm)
   Genes: NMA2 or NMA1

11. NAD synthase
   ATP + deamido-NAD(+) + H2O + L-glutamine => AMP + diphosphate + H+ + L-glutamate + NAD  (cytoplasm)
   Genes: QNS1

12. nicotinamide N-methyltransferase
   nicotinamide + S-adenosyl-L-methionine => 1-methylnicotinamide + S-adenosyl-L-homocysteine  (cytoplasm)
   Genes: NNT1

13. nicotinate-nucleotide diphosphorylase (carboxylating)
   2 H+ + PRPP + quinolinate => CO2 + diphosphate + nicotinic acid D-ribonucleotide  (cytoplasm)
   Genes: BNA6

14. nicotinate-nucleotide diphosphorylase (carboxylating)
   2 H+ + PRPP + quinolinate => CO2 + diphosphate + nicotinic acid D-ribonucleotide  (cytoplasm)
   Genes: BNA6

15. ribosylnicotinamide kinase
   ATP + nicotinamide riboside => ADP + H+ + NMN  (cytoplasm)
   Genes: NRK1

16. nicotinamide-nucleotide adenylyltransferase
   ATP + H+ + NMN => diphosphate + NAD  (cytoplasm)
   Genes: POF1 or NMA1

17. deamino-NAD diphosphatase
   H2O + deamido-NAD(+) => AMP + 2 H+ + nicotinic acid D-ribonucleotide  (cytoplasm)
   Genes: NPY1
   Note: New rxns from databases curation (PR #304)